One subsystem of SRR9206184.asm1 (Gibbons-Lab/2021_microbiome_course_data), a genome-scale metabolic model of an organism or community that the file does not name: 18 reactions and 12 genes.
The model file names no subsystems; reactions are grouped by the subsystem or pathway that their identifiers have in BiGG, VMH, KEGG or MetaCyc, so a group may be only a fragment of its pathway.

- Acetyl-CoA + H2O + 2,3,4,5-Tetrahydrodipicolinate ⇌ N Acetyl L 2 amino 6 oxopimelate + CoA in the cytosol. Tetrahydrodipicolinate acetyltransferase (EC 2.3.1.-, 2.3.1.89), no gene assigned.
- N Acetyl L 2 amino 6 oxopimelate + L-Glutamate → N6 Acetyl LL 2 6 diaminopimelate + 2-Oxoglutarate in the cytosol. Acetyl L L diaminopimelate aminotransferase, encoded by k141_52_11.
- N6 Acetyl LL 2 6 diaminopimelate + H2O ⇌ LL-2,6-Diaminoheptanedioate + Acetate in the cytosol. N6 acetyl LL 2 6 diaminoheptanedioate amidohydrolase, no gene assigned.
- L-Glutamate + 3-(Imidazol-4-yl)-2-oxopropyl phosphate ⇌ 2-Oxoglutarate + L-Histidinol phosphate in the cytosol. Histidinol phosphate transaminase (EC 2.6.1.9), encoded by k141_107_62.
- (R)-2,3-Dihydroxy-3-methylpentanoate → R 2 Oxo 3 methylpentanoate + H2O in the cytosol. Dihydroxy acid dehydratase  2 3 dihydroxy 3 methylpentanoate, encoded by k141_112_203.
- H2O + L-Isoleucine + NAD+ ⇌ R 2 Oxo 3 methylpentanoate + H+ + NADH + Ammonium in the cytosol. Isoleucine dehydrogenase (EC 1.4.1.20, 1.4.1.9), no gene assigned.
- L-Glutamine + 5-[(5-phospho-1-deoxyribulos-1-ylamino)methylideneamino]-1-(5-phosphoribosyl)imidazole-4-carboxamide → 5-Amino-1-(5-Phospho-D-ribosyl)imidazole-4-carboxamide + D-erythro-1-(Imidazol-4-yl)glycerol 3-phosphate + L-Glutamate + H+ in the cytosol. Imidazole glycerol 3 phosphate synthase (EC 2.4.2.-, 4.1.3.-), encoded by k141_49_133 or (k141_49_131 and k141_49_133).
- D-erythro-1-(Imidazol-4-yl)glycerol 3-phosphate → H2O + 3-(Imidazol-4-yl)-2-oxopropyl phosphate in the cytosol. Imidazoleglycerol phosphate dehydratase (EC 4.2.1.19), encoded by k141_107_61.
- 4-Imidazolone-5-propanoate + H2O → N-Formimidoyl-L-glutamate in the cytosol. Imidazolonepropionase (EC 3.5.2.7), encoded by k141_134_17.
- L Methionine S oxide + Reduced thioredoxin → H2O + L-Methionine + Oxidized thioredoxin in the cytosol. L methionine S oxide reductase  trdrd (EC 1.8.4.13, 1.8.4.14), encoded by k141_125_51.
- Hydrogen peroxide + L-Methionine → H2O + L methionine R oxide in the cytosol. L methionine R oxide  H2O2, encoded by k141_125_51.
- L methionine R oxide + Reduced thioredoxin → H2O + L-Methionine + Oxidized thioredoxin in the cytosol. L methionine R oxide reductase  trdrd, encoded by k141_125_51.
- H2O + 1-(5-Phosphoribosyl)-AMP → 1-(5-Phosphoribosyl)-5-[(5-phosphoribosylamino)methylideneamino]imidazole-4-carboxamide in the cytosol. Phosphoribosyl AMP cyclohydrolase (EC 3.5.4.19), encoded by k141_49_134.
- H2O + S-Ribosyl-L-homocysteine → L-Homocysteine + D-Ribose in the cytosol. 5 deoxyribos 5 ylhomocysteinase (EC 4.4.1.21), no gene assigned.
- L-Cysteate + H+ → CO2 + Taurine in the cytosol. Sulfinoalanine decarboxylase (EC 4.1.1.15, 4.1.1.29), no gene assigned.
- Methanethiol + O-Succinyl-L-homoserine → H+ + L-Methionine + Succinate in the cytosol. O succinylhomoserine lyase  methanethiol (EC 4.2.99.9), encoded by k141_104_29.
- L-Cysteine + H2O → Hydrogen sulfide + Ammonium + Pyruvate in the cytosol. Tryptophanase  L cysteine (EC 4.4.1.1, 4.4.1.28, 4.4.1.8), encoded by k141_35_22.
- 2-keto-4-methylthiobutyrate + L-Aspartate → L-Methionine + Oxaloacetate in the cytosol. 2 keto 4 methylthiobutyrate transamination, encoded by k141_129_21.

Subsystem: Amino acids and related molecules